S-Adenosyl-L-Methionine Biosynthesis (SMP0438172)

Organism: Achromobacter xylosoxidans NBRC 15126 = ATCC 27061
Category: Metabolite Pathway / Metabolic
Propagated by homology from SMP0000857

Summary:
S-adenosyl-L-methionine biosynthesis(SAM) is synthesized in the cytosol of the cell from L-methionine and ATP. This reaction is catalyzed by methionine adenosyltransferase. L methione is taken up from the environment through a complex reaction coupled transport and then proceeds too synthesize the s adenosylmethionine through a adenosylmethionine synthase. S-adenosylmethionine then interacts with a hydrogen ion through an adenosylmethionine decarboxylase resulting in a carbon dioxide and a S-adenosyl 3-methioninamine. This compound interacts with a putrescine through a spermidine synthase resulting in a spermidine, a hydrogen ion and a S-methyl-5'-thioadenosine. The latter compound is degraded by interacting with a water molecule through a 5' methylthioadenosine nucleosidase resulting in an adenine and a S-methylthioribose which is then release into the environment